Pathway: Ether lipid metabolism - Colwellia sp. MT41
KEGG pathway com00565
Organism: Colwellia sp. MT41 (Prokaryotes > Bacteria > other Gammaproteobacteria > Colwellia)
Projected from a reference pathway through KEGG orthologs, so not all of it need apply to this organism.
Class: Metabolism > Lipid metabolism

Reactions
  O-1-Alk-1-enyl-2-acyl-sn-glycero-3-phosphoethanolamine => 1-(1-Alkenyl)-sn-glycero-3-phosphoethanolamine. O-1-Alk-1-enyl-2-acyl-sn-glycero-3-phosphoethanolamine + H2O <=> 1-(1-Alkenyl)-sn-glycero-3-phosphoethanolamine + Carboxylate (R07379, EC 3.1.1.4). Catalysed by phospholipase A1/A2: CMT41_01790.
  1-Radyl-2-acyl-sn-glycero-3-phosphocholine => 1-Organyl-2-lyso-sn-glycero-3-phosphocholine. 1-Radyl-2-acyl-sn-glycero-3-phosphocholine + H2O <=> 1-Organyl-2-lyso-sn-glycero-3-phosphocholine + Carboxylate (R07387, EC 3.1.1.4). Catalysed by phospholipase A1/A2: CMT41_01790.
